model_Cauris2020 (icakin/Candidas): Inositol phosphate metabolism
Organism: an organism or community that the file does not name
20 reactions and 25 genes.

1. 2-Phospho-D-glycerate <=> 3-Phospho-D-glycerate (R01518__cyto), EC 5.4.2.12, 5.4.2.11
   C00631_2-Phospho-D-glycerate ⇌ C00197_3-Phospho-D-glycerate  (cytoplasmic)
   Genes: XP_025340516.1 or XP_025341764.1

2. D-Glyceraldehyde 3-phosphate <=> Glycerone phosphate (R01015__cyto), EC 2.4.1.205
   C00118_D-Glyceraldehyde 3-phosphate ⇌ C00111_Glycerone phosphate  (cytoplasmic)
   Genes: XP_025341029.1

3. D-Glucose 6-phosphate <=> 1D-myo-Inositol 3-phosphate (R07324__cyto), EC 5.5.1.4
   C00092_D-Glucose 6-phosphate ⇌ C04006_1D-myo-Inositol 3-phosphate  (cytoplasmic)
   Genes: XP_025341275.1

4. 1D-myo-Inositol 3-phosphate + H2O => myo-Inositol + Orthophosphate (R01187__cyto), EC 3.1.3.25
   C04006_1D-myo-Inositol 3-phosphate + C00001 → C00009_Orthophosphate + C00137_myo-Inositol  (cytoplasmic)
   Genes: XP_025340854.1 or XP_025341834.1 or XP_025342652.1 or XP_025342994.1 or XP_025343016.1 or XP_025343521.1 or XP_025343755.1

5. 1-Phosphatidyl-1D-myo-inositol 3,5-bisphosphate + H2O <=> 1-Phosphatidyl-1D-myo-inositol 5-phosphate + Orthophosphate (R10928__cyto), EC 3.1.3.95
   C11556_1-Phosphatidyl-1D-myo-inositol 3,5-bisphosphate + C00001 ⇌ C11557_1-Phosphatidyl-1D-myo-inositol 5-phosphate + C00009_Orthophosphate  (cytoplasmic)
   Genes: XP_025344595.1

6. 1-Phosphatidyl-D-myo-inositol 4,5-bisphosphate + H2O <=> 1-Phosphatidyl-1D-myo-inositol 4-phosphate + Orthophosphate (R04404__cyto), EC 3.1.3.36
   C04637_1-Phosphatidyl-D-myo-inositol 4,5-bisphosphate + C00001 ⇌ C00009_Orthophosphate + C01277_1-Phosphatidyl-1D-myo-inositol 4-phosphate  (cytoplasmic)
   Genes: XP_025344582.1

7. Phosphatidylinositol-3,4,5-trisphosphate + H2O <=> 1-Phosphatidyl-1D-myo-inositol 3,4-bisphosphate + Orthophosphate (R09827__cyto), EC 3.1.3.86, 3.1.3.36
   C05981_Phosphatidylinositol-3,4,5-trisphosphate + C00001 ⇌ C00009_Orthophosphate + C11554_1-Phosphatidyl-1D-myo-inositol 3,4-bisphosphate  (cytoplasmic)
   Genes: XP_025344582.1

8. ATP + 1-Phosphatidyl-D-myo-inositol <=> ADP + 1-Phosphatidyl-1D-myo-inositol 4-phosphate (R03361__cyto), EC 2.7.1.67
   C01194_1-Phosphatidyl-D-myo-inositol + C00002_ATP ⇌ C00008_ADP + C01277_1-Phosphatidyl-1D-myo-inositol 4-phosphate  (cytoplasmic)
   Genes: XP_025340080.1 or XP_025340983.1 or XP_025344301.1

9. ATP + 1D-myo-Inositol 1,4,5,6-tetrakisphosphate <=> ADP + 1D-myo-Inositol 1,3,4,5,6-pentakisphosphate (R05801__cyto), EC 2.7.1.151
   C11555_1D-myo-Inositol 1,4,5,6-tetrakisphosphate + C00002_ATP ⇌ C01284_1D-myo-Inositol 1,3,4,5,6-pentakisphosphate + C00008_ADP  (cytoplasmic)
   Genes: XP_025344429.1

10. ATP + D-myo-Inositol 1,4,5-trisphosphate <=> ADP + 1D-myo-Inositol 1,4,5,6-tetrakisphosphate (R05800__cyto), EC 2.7.1.151
   C00002_ATP + C01245_D-myo-Inositol 1,4,5-trisphosphate ⇌ C00008_ADP + C11555_1D-myo-Inositol 1,4,5,6-tetrakisphosphate  (cytoplasmic)
   Genes: XP_025344429.1

11. ATP + 1-Phosphatidyl-1D-myo-inositol 4-phosphate => ADP + 1-Phosphatidyl-D-myo-inositol 4,5-bisphosphate (R03469__cyto), EC 2.7.1.68
   C00002_ATP + C01277_1-Phosphatidyl-1D-myo-inositol 4-phosphate → C04637_1-Phosphatidyl-D-myo-inositol 4,5-bisphosphate + C00008_ADP  (cytoplasmic)
   Genes: XP_025344429.1

12. 1-Phosphatidyl-D-myo-inositol 4,5-bisphosphate + H2O <=> D-myo-Inositol 1,4,5-trisphosphate + 1,2-Diacyl-sn-glycerol (R03435__cyto), EC 3.1.4.11
   C04637_1-Phosphatidyl-D-myo-inositol 4,5-bisphosphate + C00001 ⇌ C01245_D-myo-Inositol 1,4,5-trisphosphate + C00641_1,2-Diacyl-sn-glycerol  (cytoplasmic)
   Genes: XP_025341393.1 or XP_025342282.1 or XP_025343755.1 or XP_025343935.1

13. 1-Phosphatidyl-D-myo-inositol + H2O <=> Inositol 1-phosphate + 1,2-Diacyl-sn-glycerol (R03332__cyto), EC 3.1.4.11, 4.6.1.13, 3.1.4.3
   C01194_1-Phosphatidyl-D-myo-inositol + C00001 ⇌ C01177_Inositol 1-phosphate + C00641_1,2-Diacyl-sn-glycerol  (cytoplasmic)
   Genes: XP_025340215.1

14. Inositol 1-phosphate + H2O => myo-Inositol + Orthophosphate (R01185__cyto), EC 3.1.3.25
   C01177_Inositol 1-phosphate + C00001 → C00009_Orthophosphate + C00137_myo-Inositol  (cytoplasmic)
   Genes: XP_025340854.1 or XP_025341834.1 or XP_025342652.1 or XP_025342994.1 or XP_025343016.1 or XP_025343521.1 or XP_025343755.1

15. myo-Inositol + Oxygen => D-Glucuronate + H2O (R01184__cyto), EC 1.13.99.1
   C00007_Oxygen + C00137_myo-Inositol → C00191_D-Glucuronate + C00001  (cytoplasmic)
   Genes: XP_025340307.1

16. 1-Phosphatidyl-1D-myo-inositol 3-phosphate + H2O => 1-Phosphatidyl-D-myo-inositol + Orthophosphate (R03363__cyto), EC 3.1.3.64, 3.1.3.67
   C04549_1-Phosphatidyl-1D-myo-inositol 3-phosphate + C00001 → C01194_1-Phosphatidyl-D-myo-inositol + C00009_Orthophosphate  (cytoplasmic)
   Genes: XP_025340854.1 or XP_025341834.1 or XP_025342652.1 or XP_025342994.1 or XP_025343016.1 or XP_025343521.1 or XP_025343755.1 or XP_025344595.1

17. ATP + 1-Phosphatidyl-D-myo-inositol => ADP + 1-Phosphatidyl-1D-myo-inositol 3-phosphate (R03362__cyto), EC 2.7.1.137, 2.7.1.154
   C01194_1-Phosphatidyl-D-myo-inositol + C00002_ATP → C00008_ADP + C04549_1-Phosphatidyl-1D-myo-inositol 3-phosphate  (cytoplasmic)
   Genes: XP_025343157.1

18. ATP + 1-Phosphatidyl-1D-myo-inositol 3-phosphate => ADP + 1-Phosphatidyl-1D-myo-inositol 3,5-bisphosphate (R05802__cyto), EC 2.7.1.150
   C00002_ATP + C04549_1-Phosphatidyl-1D-myo-inositol 3-phosphate → C11556_1-Phosphatidyl-1D-myo-inositol 3,5-bisphosphate + C00008_ADP  (cytoplasmic)
   Genes: XP_025343878.1

19. D-myo-Inositol 1,3-bisphosphate + H2O => Inositol 1-phosphate + Orthophosphate (R03330__cyto), EC 3.1.3.64
   C04062_D-myo-Inositol 1,3-bisphosphate + C00001 → C00009_Orthophosphate + C01177_Inositol 1-phosphate  (cytoplasmic)
   Genes: XP_025340854.1 or XP_025341834.1 or XP_025342652.1 or XP_025342994.1 or XP_025343016.1 or XP_025343521.1 or XP_025343755.1 or XP_025344595.1

20. CDP-diacylglycerol + myo-Inositol => CMP + 1-Phosphatidyl-D-myo-inositol (R01802__cyto), EC 2.7.8.11
   C00269_CDP-diacylglycerol + C00137_myo-Inositol → C01194_1-Phosphatidyl-D-myo-inositol + C00055_CMP  (cytoplasmic)
   Genes: XP_025342546.1